Porphyrin and chlorophyll metabolism in Capnocytophaga sputigena
Subsystem of 1019.50 (emmamglass/PATHGENN), a genome-scale metabolic model of Capnocytophaga sputigena. It holds 19 reactions and 24 genes.
The model file names no subsystems; reactions are grouped by the subsystem or pathway that their identifiers have in BiGG, VMH, KEGG or MetaCyc, so a group may be only a fragment of its pathway.
Gene identifiers with a prefix, such as fpr:FP2_02770, appear to be sequence matches in KEGG and can belong to other species.

- Cobalt-precorrin 5B + S-Adenosyl-L-methionine <-> Cobalt-precorrin 6 + S-Adenosyl-homocysteine + H+ in the cytosol. S-Adenosyl-L-Methionine:Cobalt-Precorrin-5B (C1)-Methyltransferase (EC 2.1.1.195), encoded by fpr:FP2_02770 or pth:PTH_0951.
- Precorrin 4 + S-Adenosyl-L-methionine <-> Precorrin 5 + S-Adenosyl-homocysteine + H+ in the cytosol. S-adenosyl-L-methionine:precorrin-4 C11 methyltransferase (EC 2.1.1.133), encoded by mif:Metin_1179.
- Cobalt-precorrin 4 + S-Adenosyl-L-methionine <-> Cobalt-precorrin 5 + S-Adenosyl-homocysteine in the cytosol. Precorrin-4 C11-Methyltransferase (EC 2.1.1.133), encoded by mif:Metin_1179.
- 2 S-Adenosyl-L-methionine + UroporphyrinogenIII <-> Precorrin 2 + 2 S-Adenosyl-homocysteine + H+ in the cytosol. Uroporphyrinogen Methyltransferase (EC 2.1.1.107), encoded by cspu:CGC55_13080.
- Protoporphyrin + Fe2+ <-> Heme + 2 H+ in the cytosol. FCLT (EC 4.99.1.1), encoded by cspu:CGC55_11570.
- Mg + H2O + ATP + Protoporphyrin <-> Mg-protoporphyrin IX + ADP + Phosphate + 3 H+ in the cytosol. Magnesium-protoporphyrin IX chelatase (EC 6.6.1.1), encoded by max:MMALV_12480 or puf:UFO1_1909 or paut:Pdca_14000 or mka:MK0192.
- Adenosyl cobinamide phosphate + GTP <-> Adenosylcobinamide-GDP + PPi in the cytosol. Adenosyl cobinamide phosphate guanyltransferase (EC 2.7.7.62), encoded by nid:NPIRD3C_0475.
- Dimethylbenzimidazole + Nicotinate ribonucleotide <-> alpha-Ribazole 5'-phosphate + H+ + Niacin in the cytosol. CobT (EC 2.4.2.21), encoded by bpl:BURPS1106A_1037 or bpsa:BBU_1201.
- Divinylprotochlorophyllide + NADPH + H+ <-> Protochlorophyllide + NADP in the cytosol. chlorophyllide-a:NADP+ oxidoreductase (EC 1.3.1.75), encoded by paa:Paes_1217.
- Chlorophyllide + NADP <-> Divinyl chlorophyllide a + NADPH + H+ in the cytosol. 4VCR (EC 1.3.1.75), encoded by paa:Paes_1217.
- L-Glutamate1-semialdehyde <-> 5-Aminolevulinate in the cytosol. (S)-4-Amino-5-oxopentanoate 4,5-aminomutase (EC 5.4.3.8), encoded by cspu:CGC55_07975.
- 2 5-Aminolevulinate -> Porphobilinogen + 2 H2O + H+ in the cytosol. 5-Aminolevulinate hydro-lyase(adding 5-aminolevulinate and (EC 4.2.1.24), encoded by cspu:CGC55_11365.
- H2O + 4 Porphobilinogen -> 4 NH3 + Hydroxymethylbilane in the cytosol. (4-[2-carboxyethyl]-3-[carboxymethyl]pyrrol-2-yl)methyltransferase (hydrolysing) (EC 2.5.1.61, 4.3.1.8), encoded by cspu:CGC55_05515.
- Hydroxymethylbilane <-> UroporphyrinogenIII + H2O in the cytosol. Hydroxymethylbilane hydro-lyase(cyclizing) (EC 4.2.1.75), encoded by cspu:CGC55_06775 or ial:IALB_0540 or cspu:CGC55_06005.
- 4 H+ + UroporphyrinogenIII -> 4 CO2 + CoproporphyrinogenIII in the cytosol. Uroporphyrinogen Iii Decarboxylase (EC 4.1.1.37), encoded by capn:CBG49_08540.
- CoproporphyrinogenIII + 2 S-Adenosyl-L-methionine <-> ProtoporphyrinogenIX + 2 CO2 + 2 L-Methionine + 2 5'-Deoxyadenosine in the cytosol. Coproporphyrinogen-Iii:S-Adenosyl-L-Methionine Oxidoreductase(Decarboxylating) (EC 1.3.98.3, 1.3.99.22), encoded by cspu:CGC55_02045 or cspu:CGC55_01695.
- Co2+ + Sirohydrochlorin <-> Cobalt-precorrin 2 + 2 H+ in the cytosol. Anaerobic Cobalt Chelatase (EC 4.99.1.3), encoded by kal:KALB_1452.
- UroporphyrinogenI + 4 H+ -> CoproporphyrinogenI + 4 CO2 in the cytosol. RXN-10642 (EC 4.1.1.37), encoded by capn:CBG49_08540.
- O2 + 4 H+ + 4 Fe2+ <-> 4 fe3 + 2 H2O in the cytosol. Ferroxidase, Iron Ii:Oxygen Oxidoreductase (EC 1.16.3.1), encoded by acti:UA75_00500.

Genes: fpr:FP2_02770, pth:PTH_0951, cspu:CGC55_11570, max:MMALV_12480, puf:UFO1_1909, paut:Pdca_14000, mka:MK0192, nid:NPIRD3C_0475, cspu:CGC55_06775, ial:IALB_0540, cspu:CGC55_06005, bpl:BURPS1106A_1037, bpsa:BBU_1201, paa:Paes_1217, cspu:CGC55_02045, cspu:CGC55_01695, mif:Metin_1179, cspu:CGC55_07975, cspu:CGC55_11365, kal:KALB_1452, cspu:CGC55_13080, capn:CBG49_08540, cspu:CGC55_05515, acti:UA75_00500